MEint1719 (celawson87/reverseEcology), a genome-scale metabolic model of an organism or community that the file does not name: subsystems with one or two reactions
The model file names no subsystems; reactions are grouped by the subsystem or pathway that their identifiers have in BiGG, VMH, KEGG or MetaCyc, so a group may be only a fragment of its pathway.

Lysine degradation
1. Butanoyl-CoA:(acceptor) 2,3-oxidoreductase, EC 1.3.1.44, 1.3.8.1
   NADH + H+ + Crotonyl-CoA → NAD + Butyryl-CoA  (cytosol)
   Genes: MEint1719_CDS_855 or MEint1719_CDS_1127 or MEint1719_CDS_1374 or MEint1719_CDS_1589 or MEint1719_CDS_327 or MEint1719_CDS_1420 or MEint1719_CDS_415 or MEint1719_CDS_977 or MEint1719_CDS_1129 or MEint1719_CDS_281 or MEint1719_CDS_1082 or MEint1719_CDS_1230 or MEint1719_CDS_948 or MEint1719_CDS_790 or MEint1719_CDS_1591 or MEint1719_CDS_52 or MEint1719_CDS_464

Streptomycin biosynthesis
1. 1D-myo-Inositol 3-phosphate phosphahydrolase, EC 3.1.3.25
   H2O + Inositol 3-phosphate → Phosphate + H+ + L-Inositol  (cytosol)
   Genes: MEint1719_CDS_1008

Polycyclic aromatic hydrocarbon degradation
1. rxn03906, EC 1.14.13.1, 1.14.13.135
   NADH + O2 + 2 H+ + 1-Hydroxy-2-naphthoate → H2O + NAD + CO2 + 1,2-Naphthalenediol  (cytosol)
   Genes: MEint1719_CDS_131

Methane metabolism
1. D-Fructose-1,6-bisphosphate D-glyceraldehyde-3-phosphate-lyase, EC 4.1.2.13
   D-fructose-1,6-bisphosphate ⇌ Glycerone-phosphate + Glyceraldehyde3-phosphate  (cytosol)
   Genes: MEint1719_CDS_1472
2. 5,10-Methylenetetrahydromethanopterin:coenzyme-F420 oxidoreductase, EC 1.5.98.2, 1.5.99.11
   Reduced coenzyme F420 + 5,10-Methylenetetrahydromethanopterin ⇌ Coenzyme F420 + 5-Methyl-H4MPT  (cytosol)
   Genes: MEint1719_CDS_285 or MEint1719_CDS_958

Phenylalanine metabolism
1. (S)-3-hydroxyacyl-CoA:NAD+ oxidoreductase, EC 1.1.1.157, 1.1.1.35
   NAD + (3S)-3-Hydroxyadipyl-CoA ⇌ NADH + H+ + 3-Oxoadipyl-CoA  (cytosol)
   Genes: unknown gene and MEint1719_CDS_839
2. L-Phenylalanine:2-oxoglutarate aminotransferase, EC 2.6.1.1, 2.6.1.5, 2.6.1.57
   2-Oxoglutarate + L-Phenylalanine ⇌ L-Glutamate + Phenylpyruvate  (cytosol)
   Genes: MEint1719_CDS_804 and unknown gene

Selenocompound metabolism
1. ATP:selenide, water phosphotransferase, EC 2.7.9.3
   H2O + ATP + Selenide ⇌ Phosphate + AMP + 2 H+ + Selenophosphate  (cytosol)
   Genes: MEint1719_CDS_1178

D-Glutamine and D-glutamate metabolism
1. UDP-N-acetylmuramate:L-alanine ligase (ADP-forming), EC 6.3.2.8
   ATP + L-Alanine + UDP-MurNAc → ADP + Phosphate + H+ + UDP-N-acetylmuramoyl-L-alanine  (cytosol)
   Genes: MEint1719_CDS_571
2. UDP-N-acetylmuramoyl-L-alanine:D-glutamate ligase(ADP-forming), EC 6.3.2.9
   ATP + D-Glutamate + UDP-N-acetylmuramoyl-L-alanine → ADP + Phosphate + H+ + UDP-N-acetylmuramoyl-L-alanyl-D-glutamate  (cytosol)
   Genes: MEint1719_CDS_574

D-Alanine metabolism
1. L-Alanine racemase, EC 5.1.1.1
   L-Alanine ⇌ D-Alanine  (cytosol)
   Genes: MEint1719_CDS_435
2. D-AlanineD-Alanine ligase (ADP-forming), EC 6.3.2.4
   ATP + 2 D-Alanine → ADP + Phosphate + H+ + Ala-Ala  (cytosol)
   Genes: MEint1719_CDS_827

Inositol phosphate metabolism
1. myo-Inositol 4-phosphate phosphahydrolase, EC 3.1.3.25
   H2O + Inositol 4-phosphate → Phosphate + H+ + L-Inositol  (cytosol)
   Genes: MEint1719_CDS_1008
2. myo-Inositol 1-phosphate phosphahydrolase, EC 3.1.3.25
   H2O + Inositol 1-phosphate → Phosphate + H+ + L-Inositol  (cytosol)
   Genes: MEint1719_CDS_1008

Starch and sucrose metabolism
1. 1,4-beta-D-Glucan glucohydrolase, EC 3.2.1.21, 3.2.1.74
   H2O + CELB → 2 D-Glucose  (cytosol)
   Genes: MEint1719_CDS_1424
2. beta-D-Glucoside glucohydrolase, EC 3.2.1.21
   H2O + CELB → 2 beta-D-Glucose  (cytosol)
   Genes: MEint1719_CDS_1424

Taurine and hypotaurine metabolism
1. Taurine, 2-oxoglutarate:O2 oxidoreductase (sulfite-forming), EC 1.14.11.17
   O2 + 2-Oxoglutarate + Taurine → CO2 + Succinate + Sulfite + Aminoacetaldehyde  (cytosol)
   Genes: MEint1719_CDS_863

Dioxin degradation
1. salicylate,NADH:oxygen oxidoreductase (1-hydroxylating,, EC 1.14.13.1
   NADH + O2 + 2 H+ + SALC → H2O + NAD + CO2 + Catechol  (cytosol)
   Genes: MEint1719_CDS_131

Glutathione metabolism
1. membrane alanyl aminopeptidase, EC 3.4.11.1, 3.4.11.2, 3.4.11.23
   H2O + Cys-Gly ⇌ Glycine + L-Cysteine  (cytosol)
   Genes: MEint1719_CDS_511 or MEint1719_CDS_1090 or MEint1719_CDS_291

superpathway of phospholipid biosynthesis I (bacteria)
1. stearoyl-glycerol-3-phosphate O-acyltransferase, EC 2.3.1.15
   Glycerol-3-phosphate + strcoa → CoA + 1-octadecanoyl-sn-glycerol 3-phosphate  (cytosol)
   Genes: MEint1719_CDS_173 and MEint1719_CDS_1277

Carbon fixation in photosynthetic organisms
1. D-Fructose 6-phosphate:D-glyceraldehyde-3-phosphate glycolaldehyde, EC 2.2.1.1
   D-fructose-6-phosphate + Glyceraldehyde3-phosphate ⇌ D-Xylulose5-phosphate + D-Erythrose4-phosphate  (cytosol)
   Genes: MEint1719_CDS_1666
2. Sedoheptulose 1,7-bisphosphate D-glyceraldehyde-3-phosphate-lyase, EC 4.1.2.-, 4.1.2.13
   Sedoheptulose 1,7-bisphosphate ⇌ Glycerone-phosphate + D-Erythrose4-phosphate  (cytosol)
   Genes: MEint1719_CDS_1472

Fructose and mannose metabolism
1. GDPmannose 4,6-hydro-lyase, EC 4.2.1.47
   GDP-mannose → H2O + GDP-4-dehydro-D-rhamnose  (cytosol)
   Genes: MEint1719_CDS_892

Sulfur metabolism
1. adenosine 3',5'-bisphosphate,sulfite:oxidized-thioredoxin oxidoreductase, EC 1.8.4.8
   3-phosphoadenylylsulfate + trdrd → Adenosine 3-5-bisphosphate + Sulfite + trdox  (cytosol)
   Genes: MEint1719_CDS_1143 and MEint1719_CDS_1143
2. FMNH2-dependent monooxygenase (methanesulfonate), EC 1.14.14.34
   O2 + FMNH2 + methanesulfonate → H2O + FMN + Formaldehyde + Sulfite  (cytosol)
   Genes: MEint1719_CDS_981

ATP biosynthesis
1. ATP synthase (four protons for one ATP), EC 3.6.3.14, 7.1.2.2
   ADP [cytosol] + Phosphate [cytosol] + 4 H+ [extracellular] ⇌ H2O [cytosol] + ATP [cytosol] + 3 H+ [cytosol]
   Genes: unknown genes and MEint1719_CDS_1807 and MEint1719_CDS_1806 and MEint1719_CDS_1805 and unknown genes

Nitrogen metabolism
1. Carbonic acid hydro-lyase, EC 4.2.1.1
   H+ + H2CO3 ⇌ H2O + CO2  (cytosol)
   Genes: MEint1719_CDS_662

superpathway of histidine, purine, and pyrimidine biosynthesis
1. dihydoorotic acid dehydrogenase (quinone8), EC 1.3.3.1, 1.3.5.2
   S-Dihydroorotate + Ubiquinone-8 → Orotate + Ubiquinol-8  (cytosol)
   Genes: unknown gene and MEint1719_CDS_503

Benzoate degradation
1. (S)-3-Hydroxybutanoyl-CoA:NADP+ oxidoreductase, EC 1.1.1.157
   NADP + (S)-3-Hydroxybutyryl-CoA ⇌ NADPH + H+ + Acetoacetyl-CoA  (cytosol)
   Genes: MEint1719_CDS_839
2. 4-Carboxymethylbut-3-en-4-olide enol-lactonohydrolase, EC 3.1.1.24
   H2O + 3-oxoadipate-enol-lactone → H+ + 3-Oxoadipate  (cytosol)
   Genes: MEint1719_CDS_265 or MEint1719_CDS_1250

Thiamine metabolism
1. ATP:thiamin pyrophosphotransferase, EC 2.7.6.2
   ATP + Thiamin ⇌ AMP + TPP  (cytosol)
   Genes: MEint1719_CDS_1341

Pentose and glucuronate interconversions
1. UTP:alpha-D-glucose-1-phosphate uridylyltransferase, EC 2.7.7.9
   UTP + Glucose-1-phosphate ⇌ PPi + UDP-glucose  (cytosol)
   Genes: MEint1719_CDS_1040

Biotin metabolism
1. S-Adenosyl-L-methionine:8-amino-7-oxononanoate aminotransferase, EC 2.6.1.62
   S-Adenosyl-L-methionine + 8-Amino-7-oxononanoate ⇌ 7-8-Diaminononanoate + S-Adenosyl-4-methylthio-2-oxobutanoate  (cytosol)
   Genes: MEint1719_CDS_609

Tryptophan metabolism
1. 3-Hydroxy-L-kynurenine hydrolase, EC 3.7.1.3
   H2O + 3-Hydroxy-L-kynurenine → L-Alanine + H+ + 3-Hydroxyanthranilate  (cytosol)
   Genes: MEint1719_CDS_865

aerobic respiration I (cytochrome c)
1. succinate dehydrogenase (irreversible), EC 1.3.5.1, 1.3.99.1
   Succinate + Ubiquinone-8 ⇌ Fumarate + Ubiquinol-8  (cytosol)
   Genes: (MEint1719_CDS_742 and MEint1719_CDS_741) or MEint1719_CDS_741

enterobacterial common antigen biosynthesis
1. UDP-N-acetylglucosamine:undecaprenylphosphate N-acetylglucosamine -1-phosphate transferase, EC 2.7.8.33
   UDP-N-acetylglucosamine + Undecaprenylphosphate ⇌ UMP + Undecaprenyl diphospho N-acetyl-glucosamine  (cytosol)
   Genes: MEint1719_CDS_1798 or MEint1719_CDS_704

rubber biosynthesis
1. Farnesyl diphosphate:Isopentenyl diphosphate farnesyl transferase, EC 2.5.1.-
   Isopentenyldiphosphate + Farnesyldiphosphate → PPi + trans,trans,cis-Geranylgeranyl diphosphate  (cytosol)
   Genes: MEint1719_CDS_1582

Carbon fixation pathways in prokaryotes
1. Succinate:(acceptor) oxidoreductase, EC 1.3.99.1
   Fumarate + FADH2 → FAD + Succinate  (cytosol)
   Genes: MEint1719_CDS_742 and unknown gene and MEint1719_CDS_741

(aminomethyl)phosphonate degradation
1. Pyrophosphate phosphohydrolase, EC 3.6.1.1
   H2O + PPi → 2 Phosphate + 2 H+  (cytosol)
   Genes: MEint1719_CDS_75